671223.3 (emmamglass/ProbioticsAndWomensHealth): Glycerophospholipid metabolism
Organism: Cutibacterium modestum
16 reactions and 18 genes.
The model file names no subsystems; reactions are grouped by the subsystem or pathway that their identifiers have in BiGG, VMH, KEGG or MetaCyc, so a group may be only a fragment of its pathway.
Gene identifiers with a prefix, such as prl:BCB70_10980, appear to be sequence matches in KEGG and can belong to other species.

- DL-Glyceryl 1-phosphate + NAD <-> Glycerone-phosphate + NADH + H+ in the cytosol. Sn-Glycerol-1-Phosphate:Nad 2-Oxidoreductase (EC 1.1.1.261), encoded by prl:BCB70_10980 or prl:BCB70_06760 or pad:TIIST44_00430.
- NADP + DL-Glyceryl 1-phosphate <-> NADPH + H+ + Glycerone-phosphate in the cytosol. Sn-Glycerol-1-Phosphate:Nadp 2-Oxidoreductase (EC 1.1.1.261), encoded by prl:BCB70_10980 or prl:BCB70_06760 or pad:TIIST44_00430.
- Glycerol-3-phosphate + FAD <-> FADH2 + Glycerone-phosphate in the cytosol. RXN-6841 (EC 1.1.5.3, 1.1.99.5), encoded by mmai:sS8_5415 or prl:BCB70_07120 or prl:BCB70_07125 or prl:BCB70_07115.
- NAD + Glycerol-3-phosphate <-> NADH + H+ + Glycerone-phosphate in the cytosol. 1.1.1.8-RXN (EC 1.1.1.94), encoded by prl:BCB70_06780.
- NADP + Glycerol-3-phosphate <-> NADPH + H+ + Glycerone-phosphate in the cytosol. Glycerol-3-Phosphate Dehydrogenase (Nad(P)+)-(Nadp) (EC 1.1.1.94), encoded by prl:BCB70_06780.
- L-1-Lysophosphatidylethanolamine + H2O <-> Glycerophosphoethanolamine + Carboxylic acid + H+ in the cytosol. L-2-Lysophosphatidylethanolamine aldehydohydrolase (EC 3.1.1.5), encoded by rhg:EXZ61_03770.
- L-2-Lysophosphatidylethanolamine + H2O <-> Carboxylic acid + H+ + Glycerophosphoethanolamine in the cytosol. 1-Acyl-sn-glycero-3-phosphoethanolamine aldehydohydrolase (EC 3.1.1.5), encoded by rhg:EXZ61_03770.
- 2-Lysolecithin + H2O <-> Carboxylic acid + H+ + Glycerophosphocholine in the cytosol. 2-Lysophosphatidylcholine Acylhydrolase (EC 3.1.1.5), encoded by rhg:EXZ61_03770.
- 3-Lysolecithin + H2O <-> Glycerophosphocholine + H+ + Fatty acid in the cytosol. 2-Acyl-sn-glycero-3-phosphocholine acylhydrolase (EC 3.1.1.5), encoded by rhg:EXZ61_03770.
- H2O + Glycerophosphocholine -> Choline + H+ + Glycerol-3-phosphate in the cytosol. Sn-Glycero-3-Phosphocholine Glycerophosphohydrolase (EC 3.1.4.2, 3.1.4.46), encoded by prl:BCB70_02730.
- CDP-diacylglycerol + Glycerol-3-phosphate <-> Phosphatidylglycerophosphate + CMP + H+ in the cytosol. CDPdiacylglycerol:sn-glycerol-3-phosphate 3-phosphatidyltransferase (EC 2.7.8.5), encoded by prl:BCB70_01605 or prl:BCB70_01995.
- H2O + Glycerophosphoethanolamine -> Aminoethanol + H+ + Glycerol-3-phosphate in the cytosol. Glycerophosphodiester phosphodiesterase (Glycerophosphoethanolamine) (EC 3.1.4.2, 3.1.4.46), encoded by prl:BCB70_02730.
- 2 Phosphatidylglycerol <-> Cardiolipin + Glycerol in the cytosol. cardiolipin synthase (EC 2.7.8.-), encoded by xph:XppCFBP6546_13635 or prl:BCB70_09575.
- CDP-diacylglycerol + Phosphatidylglycerol <-> Cardiolipin + CMP + H+ in the cytosol. Cdp-Diacylglycerol:Phosphatidylglycerol 3-Phosphatidyltransferase (EC 2.7.8.-), encoded by prl:BCB70_02000.
- ps_BS + H+ <-> Phosphatidylethanolamine + CO2 in the cytosol. Phsophatidyl-L-serine carboxy-lyase (EC 4.1.1.65), encoded by ttl:TtJL18_0879 or lbi:LEPBI_I2554.
- 1,2-diacyl-sn-glycerol 3-phosphate + CTP <-> PPi + CDP-diacylglycerol in the cytosol. CTP:phosphatidate cytidyltransferase (EC 2.7.7.41), encoded by prl:BCB70_10845.